AGORA2 Escherichia coli 4 0967: Tyrosine metabolism
Organism: Escherichia coli 4 0967
19 reactions and 31 genes.

1. 3, 4-Dihydroxyphenylethyleneglycol:NAD+ Oxidoreductase, EC 1.1.1.1
   3,4-Dihydroxymandelaldehyde + H+ + NADH <-> 3,4-Dihydroxyphenylethyleneglycol + NAD+  (cytosol)
   Genes: EC40967_RS27455 or WP_000737342.1 or EC40967_RS04890 or WP_000855625.1 or EC40967_RS19140 or EC40967_RS21725 or EC40967_RS26370

2. 3-Hydroxyphenylacetate,NADH:oxygen oxidoreductase (3-hydroxylating), EC 1.14.13.3
   3-Hydroxyphenylacetate + H+ + NADH + O2 -> (3,4-dihydroxyphenyl)acetate + H2O + NAD+  (cytosol)
   Genes: EC40967_RS19525

3. 3,4-dihydroxyphenylacetate 2,3-dioxygenase, EC 1.13.11.15
   (3,4-dihydroxyphenyl)acetate + O2 -> 5-Carboxymethyl-2-hydroxymuconate semialdehyde + H+  (cytosol)
   Genes: (WP_000516990.1 or EC40967_RS19555) or (EC40967_RS19555 or WP_000516990.1)

4. 4 carboxy 2 hydroxymuconate 6 semialdehyde dehydrogenase, EC 1.1.1.312
   5-Carboxymethyl-2-hydroxymuconate semialdehyde + H2O + NAD+ -> 5-Carboxymethyl-2-hydroxymuconate + 2 H+ + NADH  (cytosol)
   Genes: WP_000757512.1 or EC40967_RS19560

5. 5 carboxymethyl 2 hydroxymuconate delta isomerase, EC 5.3.3.10
   5-Carboxymethyl-2-hydroxymuconate <-> 5-Carboxy-2-oxohept-3-enedioate  (cytosol)
   Genes: EC40967_RS19550

6. 5 carboxy 2 oxohept 3 enedioate decarboxylation, EC 4.1.1.68
   5-Carboxy-2-oxohept-3-enedioate + H+ -> 2-Hydroxyhepta-2-4-dienedioate + CO2  (cytosol)
   Genes: EC40967_RS19565

7. 2-hydroxyhepta-2,4-diene-1,7-dioate isomerase, EC 4.1.1.68
   2-Hydroxyhepta-2-4-dienedioate <-> 2-Oxohept-3-ene-1,7-dioate  (cytosol)
   Genes: WP_000679095.1 or EC40967_RS19565

8. 2-oxo-hept-3-ene-1,7-dioate hydratase, EC 4.2.1.-
   2-Oxohept-3-ene-1,7-dioate + H2O -> 2,4-Dihydroxyhept-2-enedioate  (cytosol)
   Genes: WP_000459750.1 or EC40967_RS19545

9. 2,4-dihydroxyhept-2-ene-1,7-dioic acid aldolase, EC 4.1.2.52
   2,4-Dihydroxyhept-2-enedioate -> Pyruvate + Succinic semialdehyde  (cytosol)
   Genes: EC40967_RS19540

10. Arogenate dehydrogenase (NAD+), EC 1.3.1.43
   L-Arogenate + NAD+ <-> CO2 + NADH + L-tyrosine  (cytosol)
   Genes: 869687.5.2687_10_23.peg

11. 2-iminoacetate synthase
   S-Adenosyl-L-methionine + NADPH + L-tyrosine <-> 5-Deoxyadenosine + H+ + Iminoglycine + L-methionine + NADP+ + p-Cresol  (cytosol)
   Genes: 869687.5.536.peg

12. Tyrosine Transaminase, EC 2.6.1.1, 2.6.1.5, 2.6.1.57, 2.6.1.9
   2-Oxoglutarate + L-tyrosine <-> 3-(4-hydroxyphenyl)pyruvate + L-glutamate  (cytosol)
   Genes: 869687.5.208_20.peg or 869687.5.2326_21.peg or 869687.5.3828_21.peg or 869687.5.464_16.peg or 869687.5.5227_21.peg

13. 4-Hydroxyphenylpyruvate:Oxygen Oxidoreductase, EC 1.13.11.27
   3-(4-hydroxyphenyl)pyruvate + O2 -> CO2 + homogentisate  (cytosol)
   Genes: EC40967_RS18560 or EC40967_RS18560

14. 4-Hydroxyphenylpyruvate:oxygen oxidoreductase (decarboxylating)
   2 3-(4-hydroxyphenyl)pyruvate + O2 -> 2 4-hydroxyphenylacetate + 2 CO2  (cytosol)
   Genes: WP_000815362.1

15. 4-hydroxyphenylacetate,nadh[c]:oxygen oxidoreductase (3-hydroxylating), EC 1.14.13.3
   4-hydroxyphenylacetate + H+ + NADH + O2 -> (3,4-dihydroxyphenyl)acetate + H2O + NAD+  (cytosol)
   Genes: EC40967_RS19525

16. 3-Maleylpyruvate cis-trans-isomerase
   Maleylpyruvate <-> 3-Fumarylpyruvate  (cytosol)
   Genes: WP_000861334.1 or WP_000969363.1

17. prephenate dehydrogenase, EC 1.3.1.12
   NAD+ + Prephenate -> 3-(4-hydroxyphenyl)pyruvate + CO2 + NADH  (cytosol)
   Genes: 869687.5.2687_10_23.peg

18. PrephenateNADP+ oxidoreductase(decarboxylating), EC 1.3.1.13
   NADP+ + Prephenate -> 3-(4-hydroxyphenyl)pyruvate + CO2 + NADPH  (cytosol)
   Genes: EC40967_RS13775

19. Tyramine:Oxygen Oxidoreductase (Deaminating) (Flavin-Containing) (Cytosol), EC 1.4.3.21, 1.4.3.4, 1.4.9.2, 1.4.99.4
   H2O + O2 + Tyramine -> (4-hydroxyphenyl)acetaldehyde + Hydrogen peroxide + Ammonium  (cytosol)
   Genes: EC40967_RS26815

Genes: 869687.5.536.peg, EC40967_RS27455, WP_000737342.1, EC40967_RS04890, WP_000855625.1, EC40967_RS19140, EC40967_RS21725, EC40967_RS26370, EC40967_RS18560, WP_000815362.1, EC40967_RS19525, WP_000757512.1, EC40967_RS19560, EC40967_RS19565, EC40967_RS19550, EC40967_RS19540, WP_000516990.1, EC40967_RS19555, WP_000679095.1, 869687.5.2687_10_23.peg, WP_000861334.1, WP_000969363.1, WP_000459750.1, EC40967_RS19545, EC40967_RS13775, EC40967_RS26815, 869687.5.208_20.peg, 869687.5.2326_21.peg, 869687.5.3828_21.peg, 869687.5.464_16.peg, 869687.5.5227_21.peg